Th2_SpecificModel_matlab (HelikarLab/COMO): Transport, extracellular (part 3 of 8)
Organism: Homo sapiens
1088 reactions and 108 genes.

- Biliverdin [cytoplasm] + Sodium [cytoplasm] <=> Biliverdin [extracellular] + Sodium [extracellular]. Transport of Biliverdin, no gene assigned. no evidence for such reaction, similar transport as bilirubin is assumed.
- Beta-Tocopherol [extracellular] => Beta-Tocopherol [cytoplasm]. Beta-Tocopherol (Vit. E) transport, no gene assigned.
- Benzoate [extracellular] <=> Benzoate [cytoplasm]. Benzoate transport (diffusion), no gene assigned.
- (S)-2-Aminobutanoate [cytoplasm] <=> (S)-2-Aminobutanoate [extracellular]. (S)-2-Aminobutanoate, no gene assigned. no evidence for such reaction,diffusion is assumed.
- 13-L-Hydroperoxylinoleic Acid [cytoplasm] + ATP [cytoplasm] + H2O [cytoplasm] => 13-L-Hydroperoxylinoleic Acid [extracellular] + ADP [cytoplasm] + H+ [cytoplasm] + Orthophosphate [cytoplasm]. Transport of 13(S)-HPODE, Active, no gene assigned. Energy required for efflux of long chain fatty acids. We surmised that E. coli already possesses the ability to secrete FFA via native drug efflux pumps or other transport machinery and sought to identify the genes responsible in this study such that they could be overexpressed to allow improved production of FFA.
- 13-L-Hydroperoxylinoleic Acid [cytoplasm] <=> 13-L-Hydroperoxylinoleic Acid [extracellular]. Transport of 13(S)-HPODE, Diffusion, no gene assigned. no evidence for such reaction,diffusion is assumed.
- 5-Hydroxyeicosatetraenoate [cytoplasm] + ATP [cytoplasm] + H2O [cytoplasm] => 5-Hydroxyeicosatetraenoate [extracellular] + ADP [cytoplasm] + H+ [cytoplasm] + Orthophosphate [cytoplasm]. Transport of 5(S)-HETE, Active Transport, no gene assigned. Energy required for efflux of long chain fatty acids. We surmised that E. coli already possesses the ability to secrete FFA via native drug efflux pumps or other transport machinery and sought to identify the genes responsible in this study such that they could be overexpressed to allow improved production of FFA.
- 5-Hydroxyeicosatetraenoate [cytoplasm] <=> 5-Hydroxyeicosatetraenoate [extracellular]. Transport of 5(S)-HETE, Diffusion, no gene assigned. no evidence for such reaction,diffusion is assumed.
- 2-Hydroxyestrone [cytoplasm] + ATP [cytoplasm] + H2O [cytoplasm] => 2-Hydroxyestrone [extracellular] + ADP [cytoplasm] + H+ [cytoplasm] + Orthophosphate [cytoplasm]. Transport of 2-Hydroxyestrone, Extracellular, no gene assigned. Our studies indicate that several sex-steroid hormones are substrates for P-gp-mediated transport and are also able to induce P-gp expression at both the protein and mRNA level in vitro. Stimulation of P-gp ATPase catalytic activity by steroid hormones was also observed, suggesting physical interactions and identifying a need for further investigations to understand the in vivo effects of endogenous and synthetic steroid hormones on the expression and function of P-gp. Transport mechsniam similar to estrone-sulphate is assumed.
- 16Alpha-Hydroxyestrone [cytoplasm] <=> 16Alpha-Hydroxyestrone [extracellular]. Transport of 16Alpha-Hydroxyestrone, no gene assigned. curation of Harvey. Addition of new rxns to Recon for enabling accurate whole-body physiology. Genes/proteins for the metabolic reactions occurance in the respective organ come from Human proteome data by Kim et al. Corresponding metabolites needed to be mentioned with transport reactions.
- Uroporphyrin I [cytoplasm] <=> Uroporphyrin I [extracellular]. Assumed Passive Diffusion into Extracellular Space, no gene assigned. no evidence found for specific transporter
- Coproporphyrin I [cytoplasm] => Coproporphyrin I [extracellular]. Passive Diffusion into Extracellular Space, no gene assigned. evidence in hepatocytes (basolateral membrane), passive excretion into urine of the fraction that is not excreted into bile
- Coproporphyrin Iii [cytoplasm] => Coproporphyrin Iii [extracellular]. Passive Diffusion into Extracellular Space, no gene assigned. evidence in hepatocytes (basolateral membrane), passive excretion into urine of the fraction that is not excreted into bile
- Lipoxin A4 [cytoplasm] + H+ [cytoplasm] <=> Lipoxin A4 [extracellular] + H+ [extracellular]. Transport of Lipoxin A4, Proton Symport, no gene assigned. This influx was sensitive to a number of anionic inhibitors, including 3,5-diiodosalicylic acid (K0.5 12 microM), pentachlorophenol (K0.5 25 microM), alpha-cyano-beta-(1-phenylindol-3-yl) acrylic acid, and the organomercurial agents mersalyl (K0.5 110 microM) and p-hydroxy-mercuribenzoate. Influx, which was Na+ and membrane voltage independent, exhibited a striking dependence on pH (negative log of dissociation 5.9), results compatible with an H+ + LXA4 anion cotransport system. The LXA4 carrier did not appear to interact with arachidonic acid, prostaglandin E2, 15(S)-hydroxy-(5Z,8Z,11Z,13E)-e
- Lipoxin B4 [cytoplasm] + H+ [cytoplasm] <=> Lipoxin B4 [extracellular] + H+ [extracellular]. Transport of Lipoxin B4, Proton Symport, no gene assigned. This influx was sensitive to a number of anionic inhibitors, including 3,5-diiodosalicylic acid (K0.5 12 microM), pentachlorophenol (K0.5 25 microM), alpha-cyano-beta-(1-phenylindol-3-yl) acrylic acid, and the organomercurial agents mersalyl (K0.5 110 microM) and p-hydroxy-mercuribenzoate. Influx, which was Na+ and membrane voltage independent, exhibited a striking dependence on pH (negative log of dissociation 5.9), results compatible with an H+ + LXA4 anion cotransport system. The LXA4 carrier did not appear to interact with arachidonic acid, prostaglandin E2, 15(S)-hydroxy-(5Z,8Z,11Z,13E)-e
- Picolinic Acid [cytoplasm] <=> Picolinic Acid [extracellular]. Assumed Passive Diffusion into Extracellular Space, no gene assigned. no evidence found for specific transporter
- Anandamide [cytoplasm] <=> Anandamide [extracellular]. Transport of Anandamide, Diffusion, no gene assigned. Anandamide (AEA) uptake has been described over the last decade to occur by facilitated diffusion, but a protein has yet to be isolated.
- 2-Arachidonoylglycerol [cytoplasm] <=> 2-Arachidonoylglycerol [extracellular]. Assumed Passive Diffusion into Extracellular Space, no gene assigned. Passive endocannabinoid membrane transporter (EMT) is likely but not identified. Efficient uptake of these lipids may involve rate-limited simple diffusion, uptake through a putative membrane transporter, or lipid raft-mediated endocytosis depending upon the cell type.
- 5,6-Epoxy-8,11,14-eicosatrienoic Acid [cytoplasm] + ATP [cytoplasm] + H2O [cytoplasm] => 5,6-Epoxy-8,11,14-eicosatrienoic Acid [extracellular] + ADP [cytoplasm] + H+ [cytoplasm] + Orthophosphate [cytoplasm]. Transport of 5, 6-EET, Active Transport, no gene assigned. Energy required for efflux of long chain fatty acids. We surmised that E. coli already possesses the ability to secrete FFA via native drug efflux pumps or other transport machinery and sought to identify the genes responsible in this study such that they could be overexpressed to allow improved production of FFA.
- 5,6-Epoxy-8,11,14-eicosatrienoic Acid [cytoplasm] <=> 5,6-Epoxy-8,11,14-eicosatrienoic Acid [extracellular]. Transport of 5, 6-EET, Diffusion, no gene assigned. no evidence for such reaction,diffusion is assumed.
- 8,9-Epoxyeicosatrienoic Acid [cytoplasm] <=> 8,9-Epoxyeicosatrienoic Acid [extracellular]. Transport of 8, 9-EET, Diffusion, no gene assigned. no evidence for such reaction,diffusion is assumed.
- 8,9-Epoxyeicosatrienoic Acid [cytoplasm] + ATP [cytoplasm] + H2O [cytoplasm] => 8,9-Epoxyeicosatrienoic Acid [extracellular] + ADP [cytoplasm] + H+ [cytoplasm] + Orthophosphate [cytoplasm]. Transport of 8, 9-EET, Active Transport, no gene assigned. Energy required for efflux of long chain fatty acids. We surmised that E. coli already possesses the ability to secrete FFA via native drug efflux pumps or other transport machinery and sought to identify the genes responsible in this study such that they could be overexpressed to allow improved production of FFA.
- 9,10-Epoxyoctadecenoic acid (9(10)-EpOME) [cytoplasm] + ATP [cytoplasm] + H2O [cytoplasm] => 9,10-Epoxyoctadecenoic acid (9(10)-EpOME) [extracellular] + ADP [cytoplasm] + H+ [cytoplasm] + Orthophosphate [cytoplasm]. Transport of 9 (10)-Epome, Active Transport, no gene assigned. Energy required for efflux of long chain fatty acids. We surmised that E. coli already possesses the ability to secrete FFA via native drug efflux pumps or other transport machinery and sought to identify the genes responsible in this study such that they could be overexpressed to allow improved production of FFA.
- 9,10-Epoxyoctadecenoic acid (9(10)-EpOME) [cytoplasm] <=> 9,10-Epoxyoctadecenoic acid (9(10)-EpOME) [extracellular]. Transport of 9 (10)-Epome, Diffusion, no gene assigned. no evidence for such reaction,diffusion is assumed.
- (9Z)-12,13-Epoxyoctadecenoic acid (12(13)-EpOME) [cytoplasm] + ATP [cytoplasm] + H2O [cytoplasm] => (9Z)-12,13-Epoxyoctadecenoic acid (12(13)-EpOME) [extracellular] + ADP [cytoplasm] + H+ [cytoplasm] + Orthophosphate [cytoplasm]. Transport of 12 (13)-Epome, FATP, no gene assigned. Energy required for long chain fatty acid efflux. We surmised that E. coli already possesses the ability to secrete FFA via native drug efflux pumps or other transport machinery and sought to identify the genes responsible in this study such that they could be overexpressed to allow improved production of FFA
- (9Z)-12,13-Epoxyoctadecenoic acid (12(13)-EpOME) [cytoplasm] <=> (9Z)-12,13-Epoxyoctadecenoic acid (12(13)-EpOME) [extracellular]. Transport of 12 (13)-Epome, Diffusion, no gene assigned.
- Cholic acid-24glucuronide, CA-24G [cytoplasm] <=> Cholic acid-24glucuronide, CA-24G [endoplasmic_reticulum]. Glucuronidated Compound Transport (CA-24G), no gene assigned. Based on BILDGLCURtr on VMH, which transports similar compound. AH
- Carnosine [extracellular] <=> Carnosine [cytoplasm]. Transport of Carnosine, no gene assigned.
- Beta-Carotene [extracellular] <=> Beta-Carotene [cytoplasm]. Beta-carotene transport via diffusion, no gene assigned.
- (-)-Trans-Carveol [extracellular] <=> (-)-Trans-Carveol [cytoplasm]. Xenobiotic transport, no gene assigned. unknown mechanism, xenobiotic transport (original and metabolized) NJ
- N-Carbamoyl-L-Aspartate [extracellular] <=> N-Carbamoyl-L-Aspartate [cytoplasm]. Transport of N-carbamoyl-L-aspartate, no gene assigned.
- Chenodeoxycholic acid-24glucuronide, CDCA-24G [cytoplasm] <=> Chenodeoxycholic acid-24glucuronide, CDCA-24G [endoplasmic_reticulum]. Glucuronidated Compound Transport (CDCA-24G), no gene assigned. Based on BILDGLCURtr on VMH, which transports similar compound. AH
- Chenodeoxycholic acid-3glucuronide, CDCA-3G [cytoplasm] <=> Chenodeoxycholic acid-3glucuronide, CDCA-3G [endoplasmic_reticulum]. Glucuronidated Compound Transport (CDCA-3G), no gene assigned. Based on BILDGLCURtr on VMH, which transports similar compound. AH
- Malonic Dialdehyde [cytoplasm] <=> Malonic Dialdehyde [extracellular]. Assumed Passive Diffusion into Extracellular Space, no gene assigned. evidence of concentration dependant uptake in fibroblasts of rats
- 6-Oxo-Prostaglandin F1Alpha [endoplasmic_reticulum] <=> 6-Oxo-Prostaglandin F1Alpha [cytoplasm]. Transport of 6-Oxo-Prostaglandin F1Alpha, Intracellular, no gene assigned. no evidence for such reaction,diffusion is assumed.
- 5-S-Cysteinyldopa [cytoplasm] <=> 5-S-Cysteinyldopa [extracellular]. Transport of 5-S-Cysteinyldopa, no gene assigned.
- 8-Dehydrocholesterol [cytoplasm] + ATP [cytoplasm] + H2O [cytoplasm] => 8-Dehydrocholesterol [extracellular] + ADP [cytoplasm] + H+ [cytoplasm] + Orthophosphate [cytoplasm]. Active Transport of 8-Dehydrocholesterol, no gene assigned. no evidence for such reaction, transport mechanism similar to cholesterol is assumed.
- 8-Dehydrocholesterol [cytoplasm] <=> 8-Dehydrocholesterol [extracellular]. Transport of 8-Dehydrocholesterol, Diffusion, no gene assigned.
- Homocysteine Thiolactone [cytoplasm] <=> Homocysteine Thiolactone [extracellular]. Transport of HomocysteineThiolactone, no gene assigned. Freely diffuses.
- 11-Dehydrothromboxane B2 [cytoplasm] + ATP [cytoplasm] + H2O [cytoplasm] => 11-Dehydrothromboxane B2 [extracellular] + ADP [cytoplasm] + H+ [cytoplasm] + Orthophosphate [cytoplasm]. Transport (ATP-Dependent) into Extracellular Space (EC 3.6.3.44), encoded by ABCC4 or ABCC1.
- N-Acetyl-L-Asparagine [cytoplasm] <=> N-Acetyl-L-Asparagine [extracellular]. Transport of N-Acetyl-L-Asparagine, no gene assigned. no evidence for such reaction,diffusion is assumed.
- 9-Cis-Retinoate [cytoplasm] <=> 9-Cis-Retinoate [extracellular]. Transport of 9-Cis-Retinoate, no gene assigned. No evidence found for such reaction, so diffusion assumed.
- 4-Hydroxy-2-Nonenal [cytoplasm] + ATP [cytoplasm] + H2O [cytoplasm] => 4-Hydroxy-2-Nonenal [extracellular] + ADP [cytoplasm] + H+ [cytoplasm] + Orthophosphate [cytoplasm]. Transport (ATP-Dependent) into Extracellular Space (EC 3.6.3.44), encoded by ABCC1.
- Beta-Hydroxy-Beta-Methylbutyrate [cytoplasm] <=> Beta-Hydroxy-Beta-Methylbutyrate [extracellular]. Transport for Beta-Hydroxy-Beta-Methylbutyrate, no gene assigned. no evidence for such reaction,diffusion is assumed.
- 9,10-Hydroxyoctadec-12(Z)-Enoate [cytoplasm] + ATP [cytoplasm] + H2O [cytoplasm] => 9,10-Hydroxyoctadec-12(Z)-Enoate [extracellular] + ADP [cytoplasm] + H+ [cytoplasm] + Orthophosphate [cytoplasm]. Transport (ATP-Dependent) into Extracellular Space, no gene assigned. Energy required for efflux of long chain fatty acids. We surmised that E. coli already possesses the ability to secrete FFA via native drug efflux pumps or other transport machinery and sought to identify the genes responsible in this study such that they could be overexpressed to allow improved production of FFA.
- 12,13-Hydroxyoctadec-9(Z)-Enoate [cytoplasm] + ATP [cytoplasm] + H2O [cytoplasm] => 12,13-Hydroxyoctadec-9(Z)-Enoate [extracellular] + ADP [cytoplasm] + H+ [cytoplasm] + Orthophosphate [cytoplasm]. Transport (ATP-Dependent) into Extracellular Space, no gene assigned. Energy required for efflux of long chain fatty acids. We surmised that E. coli already possesses the ability to secrete FFA via native drug efflux pumps or other transport machinery and sought to identify the genes responsible in this study such that they could be overexpressed to allow improved production of FFA.
- 6,7-Dihydroxy-1,2,3,4-Tetrahydroisoquinoline [cytoplasm] <=> 6,7-Dihydroxy-1,2,3,4-Tetrahydroisoquinoline [extracellular]. Transport of 6, 7-Dihydroxy-1, 2, 3, 4-Tetrahydroisoquinoline, no gene assigned. It is found in urine so it should be transported.
- 6-Trans-Leukotriene B4 (5S,12R-Dihydroxy-6E,8E,10E,14Z-Eicosatetraenoic Acid) [cytoplasm] + ATP [cytoplasm] + H2O [cytoplasm] => 6-Trans-Leukotriene B4 (5S,12R-Dihydroxy-6E,8E,10E,14Z-Eicosatetraenoic Acid) [extracellular] + ADP [cytoplasm] + H+ [cytoplasm] + Orthophosphate [cytoplasm]. Transport of 6-Trans-Leukotriene B4, Active Transport, no gene assigned. The transport of leukotriene C4 (LTC4) in membrane vesicles prepared from KCP-4 cells was facilitated by an ATP-dependent pump that appeared very similar to the GS-X pump. Transport mechanism similar to LTC4 is assumed.
- 13-Docosenoate [cytoplasm] <=> 13-Docosenoate [extracellular]. Ce2512Te, no gene assigned. taken from adipocyte model
- 0.0046 11-Cis-Eicosenoate + 0.0001 10Z-Heptadecenoic Acid + 0.0023 11Z,14Z-Eicosadienoic Acid + 0.0003 11Z,14Z,17Z-Eicosatrienoic Acid + 0.0002 13Z-Eicosenoic Acid + 0.003 13Z-Octadecenoic Acid + 0.0001 13Z,16Z-Docosadienoic Acid + 0.0001 7Z-Octadecenoic Acid + 0.0004 7Z-Tetradecenoic Acid + 0.0001 10Z,13Z,16Z,19Z-Docosatetraenoic Acid + 0.0001 10Z,13Z,16Z-Docosatriynoic Acid + 0.0001 12Z,15Z,18Z,21Z-Tetracosatetraenoic Acid + 0.0001 13Z,16Z,19Z-Docosatrienoic Acid + 0.0045 7Z-Hexadecenoic Acid + 0.0002 8Z,11Z-Eicosadienoic Acid + 0.001 9Z-Eicosenoic Acid + 0.0037 9Z-Heptadecenoic Acid + 0.0001 11Z-Docosenoic Acid + 0.0001 Heneicosanoic Acid + 0.0001 5Z,8Z,11Z-Eicosatrienoic Acid + 0.0001 Nonadecanoic Acid + 0.0001 5Z-Tetradecenoic Acid + 0.0001 Tricosanoic Acid + 0.0001 Tridecanoic Acid + 0.0001 17Z-Hexacosenoic Acid + 0.0008 Adrenic Acid + 0.0009 Arachidic Acid + 0.0051 Arachidonate + 0.0009 Docosapentaenoic Acid + 0.0012 Cervonic Acid, C22:6 N-3 + 0.0001 (4Z,7Z,10Z,13Z,16Z)-Docosa-4,7,10,13,16-Pentaenoic Acid + 0.0061 Dodecanoic Acid + 0.0021 Dihomo-Gamma-Linolenate + 0.0002 13-Docosenoate + 0.0002 Docosanoic Acid + 0.0004 Omega-3-Arachidonic Acid + 0.0001 (9E)-Octadecenoic Acid + 0.2478 Hexadecanoate (N-C16:0) + 0.0395 Hexadecenoate (N-C16:1) + 0.0001 Cerotic Acid + 0.0001 Margaric Acid + 0.0001 Lignocerate + 0.0001 Linoelaidic Acid (All Trans C18:2) + 0.1573 Linoleate + 0.0073 Alpha-Linolenate + 0.0005 Gamma-Linolenate + 0.0001 Nervonic Acid + 0.0613 Octadecanoate (N-C18:0) + 0.383 Octadecenoate (N-C18:1) + 0.0039 Pentadecanoic Acid + 0.0001 Stearidonic Acid C18:4, N-3 + 0.0001 6Z,9Z,12Z,15Z,18Z,21Z-Tetracosahexaenoic Acid + 0.0001 9Z,12Z,15Z,18Z,21Z-Tetracosapentaenoic Acid + 0.0001 6Z,9Z,12Z,15Z,18Z-Tetracosapentaenoic Acid + 0.0001 9Z,12Z,15Z,18Z-Tetracosatetraenoic Acid + 0.0009 Timnodonic Acid C20:5, N-3 + 0.035 Tetradecanoic Acid + 0.0023 9E-Tetradecenoic Acid (N-C14:1) + 0.0204 Vaccenic Acid => Nefa-Blood-Pool-Out in the extracellular. HMR 0016, no gene assigned.
- O-Methylhippurate [cytoplasm] <=> O-Methylhippurate [extracellular]. Transport of O-Methylhippurate, Extracellular, no gene assigned.
- ATP [cytoplasm] + Cis,Cis-11,14-Eicosadienoic Acid [cytoplasm] + H2O [cytoplasm] => ADP [cytoplasm] + Cis,Cis-11,14-Eicosadienoic Acid [extracellular] + H+ [cytoplasm] + Orthophosphate [cytoplasm]. Transport of Cis, Cis-11, 14-Eicosadienoyl Coenzyme A, Active Transport, no gene assigned. energy required for efflux of long chain fatty acids. We surmised that E. coli already possesses the ability to secrete FFA via native drug efflux pumps or other transport machinery and sought to identify the genes responsible in this study such that they could be overexpressed to allow improved production of FFA.
- Cis,Cis-11,14-Eicosadienoic Acid [cytoplasm] <=> Cis,Cis-11,14-Eicosadienoic Acid [extracellular]. Transport of Cis, Cis-11, 14-Eicosadienoyl Coenzyme A, Diffusion, no gene assigned. no evidence for such reaction,diffusion is assumed.
- 15-Deoxy-Prostaglandin J2 [cytoplasm] + ATP [cytoplasm] + H2O [cytoplasm] => 15-Deoxy-Prostaglandin J2 [extracellular] + ADP [cytoplasm] + H+ [cytoplasm] + Orthophosphate [cytoplasm]. Transport (ATP-Dependent) into Extracellular Space, encoded by ABCC4 or ABCC1.
- 5-S-Glutathionyl-Dopamine [cytoplasm] + ATP [cytoplasm] + H2O [cytoplasm] => 5-S-Glutathionyl-Dopamine [extracellular] + ADP [cytoplasm] + H+ [cytoplasm] + Orthophosphate [cytoplasm]. Transport of 5-S-Glutathionyl-Dopamine (EC 3.6.3.44), encoded by RALBP1 or ABCC1. Comound was found in CSF, so it needs to be secreted. Gsh conjugate is transported out the cells and hydrolyzed by ggt and dipeptidases to the corresponding cys-dopamine. RLIP76 (10928) can  catalyze transport of glutathione conjugates. RLIP76 is a multifunctional protein important for utilizing the energy currency adenosine triphosphate to transport various chemical materials outside
- 5-S-Glutathionyl-L-Dopa [cytoplasm] + ATP [cytoplasm] + H2O [cytoplasm] => 5-S-Glutathionyl-L-Dopa [extracellular] + ADP [cytoplasm] + H+ [cytoplasm] + Orthophosphate [cytoplasm]. Transport of 5-S-Glutathionyl-L-Dopa (EC 3.6.3.44), encoded by RALBP1 or ABCC1. Compound was found in CSF, so it needs to be secreted. RLIP76 (10928) and MRP1 (4363) are known by being capable to transport glutathione conjugates.
- 1,2-Dehydrosalsolinol [cytoplasm] <=> 1,2-Dehydrosalsolinol [extracellular]. Transport of 6, 7-Dihydroxy-1, 2, 3, 4-Tetrahydroisoquinoline, no gene assigned. It is found in urine so it should be transported
- Peroxynitrite [cytoplasm] <=> Peroxynitrite [extracellular]. Peroxynitrite Diffusion, Cytosol, no gene assigned. Small molecule allows diffusion
- Androsterone Sulfate [cytoplasm] <=> Androsterone Sulfate [extracellular]. Transport of Androsterone Sulfate, no gene assigned.
- 5,12,20-Trihete [cytoplasm] + ATP [cytoplasm] + H2O [cytoplasm] => 5,12,20-Trihete [extracellular] + ADP [cytoplasm] + H+ [cytoplasm] + Orthophosphate [cytoplasm]. Transport of 5, 12, 20-Trihete, Active Transport, no gene assigned. The transport of leukotriene C4 (LTC4) in membrane vesicles prepared from KCP-4 cells was facilitated by an ATP-dependent pump that appeared very similar to the GS-X pump. Transport mechanism similar to LTC4 is assumed.
- 15R-Hydroxy-5Z,8Z,11Z,13E,17Z-Eicosapentaenoic Acid [cytoplasm] + ATP [cytoplasm] + H2O [cytoplasm] => 15R-Hydroxy-5Z,8Z,11Z,13E,17Z-Eicosapentaenoic Acid [extracellular] + ADP [cytoplasm] + H+ [cytoplasm] + Orthophosphate [cytoplasm]. Transport of 15(R)-HEPE, Extracellular Space, Active Transport (EC 3.1.2.2), no gene assigned. Energy required for efflux of long chain fatty acids. We surmised that E. coli already possesses the ability to secrete FFA via native drug efflux pumps or other transport machinery and sought to identify the genes responsible in this study such that they could be overexpressed to allow improved production of FFA.
- Leukotriene B5 [cytoplasm] + ATP [cytoplasm] + H2O [cytoplasm] => Leukotriene B5 [extracellular] + ADP [cytoplasm] + H+ [cytoplasm] + Orthophosphate [cytoplasm]. Transport of Leukotriene B5, Active Transport, no gene assigned. The transport of leukotriene C4 (LTC4) in membrane vesicles prepared from KCP-4 cells was facilitated by an ATP-dependent pump that appeared very similar to the GS-X pump. Transport mechanism similar to LTC4 is assumed.
- (+-)-5-Hydroxy-6E,8Z,11Z,14Z,17Z-Eicosapentaenoic Acid [cytoplasm] + ATP [cytoplasm] + H2O [cytoplasm] => (+-)-5-Hydroxy-6E,8Z,11Z,14Z,17Z-Eicosapentaenoic Acid [extracellular] + ADP [cytoplasm] + H+ [cytoplasm] + Orthophosphate [cytoplasm]. Transport (ATP-Dependent) into Extracellular Space, encoded by ABCC4 or ABCC1.
- 18R-Hydroxy-5Z,8Z,11Z,14Z,16E-Eicosapentaenoic Acid [cytoplasm] + ATP [cytoplasm] + H2O [cytoplasm] => 18R-Hydroxy-5Z,8Z,11Z,14Z,16E-Eicosapentaenoic Acid [extracellular] + ADP [cytoplasm] + H+ [cytoplasm] + Orthophosphate [cytoplasm]. Transport (ATP-Dependent) into Extracellular Space (EC 3.6.3.44), encoded by ABCC4 or ABCC1.
- 5,15-Dihydroxyeicosatetraenoic Acid [cytoplasm] + ATP [cytoplasm] + H2O [cytoplasm] => 5,15-Dihydroxyeicosatetraenoic Acid [extracellular] + ADP [cytoplasm] + H+ [cytoplasm] + Orthophosphate [cytoplasm]. Transport (ATP-Dependent) into Extracellular Space (EC 3.6.3.44), encoded by ABCC4 or ABCC1.
- H2O + Cholesterol Ester => R Total + Cholesterol + H+ in the extracellular. Hydrolysis of cholesterol ester by cholesterol esterase (EC 3.1.1.13), encoded by LIPA.
- R Total [extracellular] + ATP [cytoplasm] + CoA [cytoplasm] => R Total Coenzyme A [cytoplasm] + AMP [cytoplasm] + Diphosphate [cytoplasm]. Uptake of Rtotal by enterocytes, encoded by SLC27A4. PMID 12856180. major intestinal fatty acid transport protein, may also act in co-ordination with acyl co-A synthetase. The transport is ATP driven, further the transporter itself has fatty acid activating enzymic properties (PMID: 12856180).
- R Total [extracellular] <=> R Total [cytoplasm]. RTOTAL transport, no gene assigned.
- Cholesterol [extracellular] <=> Cholesterol [cytoplasm]. r1050, no gene assigned.
- Choline Phosphate [extracellular] <=> Choline Phosphate [cytoplasm]. Transport of Choline Phosphate, no gene assigned.
- Cholesterol Sulfate [cytoplasm] => Cholesterol Sulfate [extracellular]. Transport of Cholesterol Sulfate, Extracellular Space, within Lipoproteins, no gene assigned. Lipids, retinyl palmitate, squalene and non-cholesterol sterols were measured at baseline and after 3, 4, 6, 9, 12 and 24 h postprandially in plasma, chylomicron, VLDL and VLDL bottom and, in six randomly chosen subjects, also in IDL, LDL and HDL. In the fasting samples, squalene was mainly transported in LDL and HDL, whereas in squalene-supplemented postprandium most of squalene was carried in the triglyceride-rich lipoproteins. Postprandial squalene and retinyl palmitate curves closely resembled each other. After the squalene-enriched dietary fat load, squalene was significantly increased co
- CO2 [extracellular] <=> CO2 [cytoplasm]. CO2 transporter via diffusion, no gene assigned. tv renamed from CO2TPr to CO2t NCD
- Cocaine [extracellular] <=> Cocaine [cytoplasm]. Transport of Cocaine, no gene assigned. no evidence found for specific transporter
- Ubiquinone-10 [extracellular] <=> Ubiquinone-10 [cytoplasm]. Transport of q10, no gene assigned.
- Core 4 [Golgi] => Core 4 [extracellular]. Core4 (Mucin O-Glycan) Export, no gene assigned. Systematic prediction of health-relevant human-microbial co-metabolism through a computational framework
- Core 5 [Golgi] => Core 5 [extracellular]. Core5 (Mucin O-Glycan) Export, no gene assigned. Systematic prediction of health-relevant human-microbial co-metabolism through a computational framework
- Core 5 [cytoplasm] <=> Core 5 [extracellular]. HMR 9660, no gene assigned.
- Core 7 [Golgi] => Core 7 [extracellular]. Core7 (Mucin O-Glycan) Export, no gene assigned. Systematic prediction of health-relevant human-microbial co-metabolism through a computational framework
- Core 7 [cytoplasm] <=> Core 7 [extracellular]. HMR 9661, no gene assigned.
- Core 8 [Golgi] => Core 8 [extracellular]. Core8 (Mucin O-Glycan) Export, no gene assigned. Systematic prediction of health-relevant human-microbial co-metabolism through a computational framework
- Core 8 [cytoplasm] <=> Core 8 [extracellular]. HMR 9662, no gene assigned.
- Cortisone [cytoplasm] <=> Cortisone [extracellular]. Extracellular Transport of Cortisone, no gene assigned.
- Carbon Monoxide [cytoplasm] <=> Carbon Monoxide [extracellular]. CO transporter via diffusion, no gene assigned.
- Coumarin [extracellular] <=> Coumarin [cytoplasm]. Xenobiotic transport, no gene assigned. unknown mechanism, related cyp P450 metabolism reactions NJ
- Ceramide 1-Phosphate [cytoplasm] <=> Ceramide 1-Phosphate [extracellular]. Crmp hs transport, no gene assigned. PMID 15585321. unknown mechanism for transport, may be vesicular/caveolar/other ... intracellular transport and extracellular export mechanisms must exist - see for example: PMID: 15585321 NJ
- Creatinine [extracellular] <=> Creatinine [cytoplasm]. Transport of Creatinine, no gene assigned.
- Cortisol [extracellular] <=> Cortisol [cytoplasm]. Cortisol transport, no gene assigned.
- Corticosterone [extracellular] <=> Corticosterone [cytoplasm]. Corticosterone transport, no gene assigned.
- Chondroitin Sulfate A (GalNac4S-Glca) Proteoglycan [Golgi] => Chondroitin Sulfate A (GalNac4S-Glca) Proteoglycan [extracellular]. Chondroitin sulfate A transport, golgi to extracellular, no gene assigned.
- Chondroitin Sulfate B / Dermatan Sulfate (Idoa2S-GalNac4S) Proteoglycan [Golgi] => Chondroitin Sulfate B / Dermatan Sulfate (Idoa2S-GalNac4S) Proteoglycan [extracellular]. Chondroitin sulfate B transport, golgi to extracellular, no gene assigned.
- Chondroitin Sulfate C (GalNac6S-Glca) Proteoglycan [Golgi] => Chondroitin Sulfate C (GalNac6S-Glca) Proteoglycan [extracellular]. Chondroitin sulfate C transport, golgi to extracellular, no gene assigned.
- Chondroitin Sulfate D (GlcNac6S-Glca2S) Proteoglycan [Golgi] => Chondroitin Sulfate D (GlcNac6S-Glca2S) Proteoglycan [extracellular]. Chondroitin sulfate D transport, golgi to extracellular, no gene assigned.
- Chondroitin Sulfate E (GalNac4,6Dis-Glca) Proteoglycan [Golgi] => Chondroitin Sulfate E (GalNac4,6Dis-Glca) Proteoglycan [extracellular]. Chondroitin sulfate E transport, golgi to extracellular, no gene assigned.
- Hydrogen Cyanide [extracellular] <=> Hydrogen Cyanide [cytoplasm]. Cyanide transport via diffusion (extracellular to cytosol), no gene assigned. assumed to be readily diffusible  MM
- L-Cystathionine [extracellular] <=> L-Cystathionine [cytoplasm]. Transport of Cystine, no gene assigned.
- D-3-Amino-Isobutanoate [cytoplasm] => D-3-Amino-Isobutanoate [extracellular]. D-3-amino-isobutyrate transport, no gene assigned.
- H+ [extracellular] + (R)-Lactate [extracellular] <=> H+ [cytoplasm] + (R)-Lactate [cytoplasm]. D lactate transport via proton symport, encoded by SLC16A7 or SLC16A8 or SLC16A1 or SLC16A3.
- Diglyceride [extracellular] <=> Diglyceride [cytoplasm]. Diacylglycerol Transport, no gene assigned.
- Deoxycholic acid-24glucuronide, CDA-24G [cytoplasm] <=> Deoxycholic acid-24glucuronide, CDA-24G [endoplasmic_reticulum]. Glucuronidated Compound Transport (DCA-24g), no gene assigned. Based on BILDGLCURtr on VMH, which transports similar compound. AH
- Deoxycholic acid-3glucuronide, CDA-3G [cytoplasm] <=> Deoxycholic acid-3glucuronide, CDA-3G [endoplasmic_reticulum]. Glucuronidated Compound Transport (DCA-3G), no gene assigned. Based on BILDGLCURtr on VMH, which transports similar compound. AH
- Deoxycytidylic Acid [extracellular] <=> Deoxycytidylic Acid [cytoplasm]. Transport of dCMP, no gene assigned.
- ATP [cytoplasm] + Dodecanoic Acid [cytoplasm] + H2O [cytoplasm] => ADP [cytoplasm] + Dodecanoic Acid [extracellular] + H+ [cytoplasm] + Orthophosphate [cytoplasm]. DDCAFATP, no gene assigned. energy required for efflux of long chain fatty acids. We surmised that E. coli already possesses the ability to secrete FFA via native drug efflux pumps or other transport machinery and sought to identify the genes responsible in this study such that they could be overexpressed to allow improved production of FFA.
- Glycochenodeoxycholate [extracellular] <=> Glycochenodeoxycholate [cytoplasm]. Bile acid intracellular transport, no gene assigned. unknown mechanism, however bile acids need to be secreted out of the cell NJ
- Dehydroascorbide [extracellular] <=> Dehydroascorbide [cytoplasm]. Dehydroascorbate transport (uniport), encoded by SLC2A3 or SLC2A1 or SLC2A4.
- Dihydroxyacetone Phosphate [extracellular] <=> Dihydroxyacetone Phosphate [cytoplasm]. Transport of Dihydroxyacetone Phosphate, no gene assigned.
- 6,7-Dihydrobiopterin [cytoplasm] <=> 6,7-Dihydrobiopterin [extracellular]. Transport of 6,7-Dihydrobiopterin, no gene assigned. curation of Harvey. Addition of new rxns to Recon for enabling accurate whole-body physiology. Genes/proteins for the metabolic reactions occurance in the respective organ come from Human proteome data by Kim et al. Corresponding metabolites needed to be mentioned with transport reactions.
- 3Beta-Hydroxyandrost-5-En-17-One 3-Sulfate [endoplasmic_reticulum] <=> 3Beta-Hydroxyandrost-5-En-17-One 3-Sulfate [cytoplasm]. Dheas intracellular transport, no gene assigned. specific mechanism not known NJ
- ATP [cytoplasm] + 3Beta-Hydroxyandrost-5-En-17-One [cytoplasm] + H2O [cytoplasm] => ADP [cytoplasm] + 3Beta-Hydroxyandrost-5-En-17-One [extracellular] + H+ [cytoplasm] + Orthophosphate [cytoplasm]. Transport of 3Beta-Hydroxyandrost-5-En-17-One, no gene assigned. transport mechanism similar to dheas is assumed. These results suggest that although BCRP is expressed at the BBB it plays a minor role in active efflux transport of DHEAS and mitoxantrone out of brain and that one or more GF120918-sensitive efflux transporters distinct from BCRP or P-gp contributes to the brain efflux of DHEAS and mitoxantrone.
- ATP [cytoplasm] + Digalactosylceramidesulfate [cytoplasm] + H2O [cytoplasm] => ADP [cytoplasm] + Digalactosylceramidesulfate [extracellular] + H+ [cytoplasm] + Orthophosphate [cytoplasm]. Extracellular Transport of Digalactosylceramidesulfate, Active Transport (EC 3.6.3.44), encoded by ABCB1 or ABCC1. When situated in a membrane, sphingolipids first of all can diffuse as monomers in four directions. If we do not take into account the motions of the entire molecule that do not result in transport, like the rotation around their longitudinal axis and the wobble (279), sphingolipids can diffuse laterally in the two-dimensional plane of the membrane
- Digalactosylceramidesulfate [cytoplasm] => Digalactosylceramidesulfate [extracellular]. DIGALSGALSIDESECt, no gene assigned. When situated in a membrane, sphingolipids first of all can diffuse as monomers in four directions. If we do not take into account the motions of the entire molecule that do not result in transport, like the rotation around their longitudinal axis and the wobble (279), sphingolipids can diffuse laterally in the two-dimensional plane of the membrane
- Demethylated Antipyrine [extracellular] <=> Demethylated Antipyrine [cytoplasm]. Xenobiotic transport, no gene assigned. unknown mechanism, related cyp P450 metabolism reactions NJ
- N,N-Dimethylglycine [extracellular] <=> N,N-Dimethylglycine [cytoplasm]. Transport of Dimethylglycine, no gene assigned.
- 2,6 Dimethylheptanoyl Carnitine [cytoplasm] <=> 2,6 Dimethylheptanoyl Carnitine [extracellular]. 2,6 dimethylheptanoyl carnitine transport, no gene assigned. PMID 9299016. unknown mechanism for transport -see PMID 9299016, identifies 2,6-dimethylheptanoyl carnitine in the urine! NJ
- ATP [cytoplasm] + Dodecanedioic Acid [cytoplasm] + H2O [cytoplasm] => ADP [cytoplasm] + Dodecanedioic Acid [extracellular] + H+ [cytoplasm] + Orthophosphate [cytoplasm]. Transport of Dodecanedioic Acid by FATP, no gene assigned. ABC transport for long chain fatty acids
- Dodecanedioic Acid [cytoplasm] <=> Dodecanedioic Acid [extracellular]. Transport of Dodecanedioic Acid by Diffusion, no gene assigned.
- ATP [cytoplasm] + Dopamine-3-O-Glucuronide [cytoplasm] + H2O [cytoplasm] => ADP [cytoplasm] + Dopamine-3-O-Glucuronide [extracellular] + H+ [cytoplasm] + Orthophosphate [cytoplasm]. Dopamine 3-O-Glucuronide Transport (EC 3.6.3.44), encoded by ABCC1. Dopamine glucuronides were found in the CSF. MRP1 can transport glucuronide conjugates
- ATP [cytoplasm] + Dopamine-4-O-Glucuronide [cytoplasm] + H2O [cytoplasm] => ADP [cytoplasm] + Dopamine-4-O-Glucuronide [extracellular] + H+ [cytoplasm] + Orthophosphate [cytoplasm]. Dopamine 4-O-Glucuronide Transport (EC 3.6.3.44), encoded by ABCC1. dopamine glucuronides were found in the CSF
- Dopamine 4-O-Sulphate [cytoplasm] => Dopamine 4-O-Sulphate [extracellular]. Dopamine 4-0-Sulfate Transport (Diffusion), no gene assigned. Dopamine sulphate conjugates were found in the human brain microdyalisis and CSF.
- Dopamine 3-O-Sulfate [cytoplasm] => Dopamine 3-O-Sulfate [extracellular]. Dopamine 3-0-sulfate transport (diffusion), no gene assigned. SAB excretion of dopamine sulfate
- 2-Deoxy-D-Ribose [extracellular] <=> 2-Deoxy-D-Ribose [cytoplasm]. Deoxyribose transport via diffusion, no gene assigned.
- Desmosterol [cytoplasm] => Desmosterol [extracellular]. Transport of Desmosterol, Extracellular Space, within Lipoproteins, no gene assigned. Lipids, retinyl palmitate, squalene and non-cholesterol sterols were measured at baseline and after 3, 4, 6, 9, 12 and 24 h postprandially in plasma, chylomicron, VLDL and VLDL bottom and, in six randomly chosen subjects, also in IDL, LDL and HDL. In the fasting samples, squalene was mainly transported in LDL and HDL, whereas in squalene-supplemented postprandium most of squalene was carried in the triglyceride-rich lipoproteins. Postprandial squalene and retinyl palmitate curves closely resembled each other. After the squalene-enriched dietary fat load, squalene was significantly increased co
- Disialyl-T Antigen [Golgi] => Disialyl-T Antigen [extracellular]. Dst Antigen (Mucin O-Glycan) Export, no gene assigned. Systematic prediction of health-relevant human-microbial co-metabolism through a computational framework
- Disialyl-T Antigen [cytoplasm] <=> Disialyl-T Antigen [extracellular]. HMR 7173, no gene assigned.
- Phosphorylase-Limit Dextrin (Glycogenin-1,6{4[1,4-Glc], 4[1,4-Glc]}) [cytoplasm] <=> Phosphorylase-Limit Dextrin (Glycogenin-1,6{4[1,4-Glc], 4[1,4-Glc]}) [extracellular]. Transport of Phosphorylase-Limit Dextrin, no gene assigned. found in diet (FDB012148).
- Aflatoxin B1 Exo-8,9-Epoxide [extracellular] <=> Aflatoxin B1 Exo-8,9-Epoxide [cytoplasm]. Xenobiotic transport, no gene assigned. unknown mechanism, related cyp P450 metabolism reactions NJ
- Hydroxylated Ebastine [extracellular] <=> Hydroxylated Ebastine [cytoplasm]. Xenobiotic transport, no gene assigned. unknown mechanism, related cyp P450 metabolism reactions NJ